AGORA 1.03 Escherichia albertii TW07627: Heme synthesis
Organism: Escherichia albertii TW07627
9 reactions and 9 genes.

reaction | equation | compartment | EC | gene rule | PMID
Ferrochelatase, Cytosol | Fe2+ + Protoporphyrin -> 2 H+ + Protoheme | cytosol | - | g.1841.peg.2506 | -
Heme O synthase | Farnesyl diphosphate + H2O + Protoheme -> Heme O + Diphosphate | cytosol | 2.5.1.- | g.1841.peg.2133 | -
glutamate-1-semialdehyde aminotransferase | L-Glutamate 1-semialdehyde <-> 5-Amino-4-oxopentanoate | cytosol | 5.4.3.8 | g.1841.peg.2068 | -
Porphobilinogen Synthase | 2 5-Amino-4-oxopentanoate -> 2 H2O + H+ + Porphobilinogen | cytosol | 4.2.1.24 | g.1841.peg.2835 | -
Hydroxymethylbilane Synthase | H2O + 4 Porphobilinogen -> Hydroxymethylbilane + 4 Ammonium | cytosol | 2.5.1.61, 4.3.1.8 | g.1841.peg.3274 | -
Uroporphyrinogen-Iii Synthase | Hydroxymethylbilane -> H2O + Uroporphyrinogen III | cytosol | 4.2.1.75 | ((g.1841.peg.3145)) or ((g.1841.peg.2869)) | -
Uroporphyrinogen Decarboxylase (Uroporphyrinogen Iii) | 4 H+ + Uroporphyrinogen III -> 4 CO2 + Coproporphyrinogen III | cytosol | 4.1.1.37 | g.1841.peg.4642 | -
Coproporphyrinogen Oxidase (O2 Required) | Coproporphyrinogen III + 2 H+ + O2 -> 2 CO2 + 2 H2O + Protoporphyrinogen IX | cytosol | 1.3.3.3 | g.1841.peg.943 | -
uroporphyrinogen decarboxylase (uroporphyrinogen I) | UroporphyrinogenI + 4 H+ -> 4 CO2 + Coproporphyrinogen I | cytosol | - | g.1841.peg.4642 | -